One subsystem of filtered-Reactions.tbl (DriesClose/Validation-PaRMMoSaHN), a genome-scale metabolic model of an organism or community that the file does not name: 12 reactions and 4 genes.

reaction | equation | compartment | EC | gene rule | PMID
sn-Glycero-3-phosphocholine glycerophosphohydrolase | H2O + Glycerophosphocholine => H+ + Glycerol-3-phosphate + Choline | cytosol | 3.1.4.2 | EABAIN_00250 or EABAIN_09335 or EABAIN_12800 | -
glycerol-3-phosphate dehydrogenase (menaquinone 7) | Glycerol-3-phosphate + Menaquinone 7 => Glycerone-phosphate + mql7 | cytosol | 1.1.5.3 | EABAIN_06695 | -
sn-glycerol 3-phosphate:ubiquinone-8 oxidoreductase | Glycerol-3-phosphate + Ubiquinone-8 => Glycerone-phosphate + Ubiquinol-8 | cytosol | 1.1.5.3 | EABAIN_06695 | -
glycerol-3-phosphate dehydrogenase (menaquinone-8) | Glycerol-3-phosphate + Menaquinone 8 => Glycerone-phosphate + Menaquinol 8 | cytosol | 1.1.5.3 | EABAIN_06695 | -
anaerobic glycerol-3-phosphate dehydrogenase | Glycerol-3-phosphate + 2-Demethylmenaquinone 8 => Glycerone-phosphate + 2-Demethylmenaquinol 8 | cytosol | 1.1.5.3 | EABAIN_06695 | -
glycerol-3-phosphate dehydrogenase (methylmenaquinone 7) | Glycerol-3-phosphate + methylmenaquinone 7 => Glycerone-phosphate + methymenaquinol 7 | cytosol | 1.1.5.3 | EABAIN_06695 | -
sn-glycerol 3-phosphate:ubiquinone oxidoreductase | Glycerol-3-phosphate + Q => Glycerone-phosphate + QH2 | cytosol | 1.1.5.3 | EABAIN_06695 | -
sn-glycerol 3-phosphate:quinone oxidoreductase | Glycerol-3-phosphate + Chinone => Glycerone-phosphate + Quinol | cytosol | 1.1.5.3 | EABAIN_06695 | -
1-(sn-glycero-3-phospho)-1D-myo-inositol glycerophosphohydrolase | H2O + sn-glycero-3-Phospho-1-inositol => H+ + Glycerol-3-phosphate + L-Inositol | cytosol | 3.1.4.46 | EABAIN_00250 | -
sn-Glycero-3-phosphoethanolamine glycerophosphohydrolase | H2O + Glycerophosphoethanolamine => H+ + Glycerol-3-phosphate + Aminoethanol | cytosol | 3.1.4.2 | EABAIN_00250 or EABAIN_09335 or EABAIN_12800 | -
Glycerophosphodiester phosphodiesterase (Glycerophosphoserine) | H2O + Glycerophosphoserine => H+ + L-Serine + Glycerol-3-phosphate | cytosol | 3.1.4.46 | EABAIN_00250 | -
Glycerophosphodiester phosphodiesterase (Glycerophosphoglycerol) | H2O + Glycerophosphoglycerol => H+ + Glycerol-3-phosphate + Glycerol | cytosol | 3.1.4.46 | EABAIN_00250 | -

Genes: EABAIN_00250, EABAIN_09335, EABAIN_12800, EABAIN_06695

Subsystem: glycerophosphodiester degradation